Clostridium_cellulosi_CS-4-4_SEED_model (LuisSoares/MMinte): Geraniol degradation
Organism: [Clostridium] cellulosi
3 reactions and 2 genes.
The model file names no subsystems; reactions are grouped by the subsystem or pathway that their identifiers have in BiGG, VMH, KEGG or MetaCyc, so a group may be only a fragment of its pathway.

1. rxn07875 (rxn07875_c0), EC 1.2.1.-, 1.2.1.86
   H2O + NAD + Geranial ⇌ NADH + 2 H+ + Geranic acid  (cytosol_0)
   Genes: fig|1367212.3.peg.1220 or fig|1367212.3.peg.143

2. rxn07876 (rxn07876_c0), EC 1.2.1.-
   H2O + NAD + (R)-(+)-Citronellal ⇌ NADH + 2 H+ + Citronellate  (cytosol_0)
   Genes: fig|1367212.3.peg.1220 or fig|1367212.3.peg.143

3. rxn07885 (rxn07885_c0), EC 1.2.1.-
   H2O + NAD + (S)-(-)-Citronellal ⇌ NADH + 2 H+ + Citronellate  (cytosol_0)
   Genes: fig|1367212.3.peg.1220 or fig|1367212.3.peg.143

Genes: fig|1367212.3.peg.1220, fig|1367212.3.peg.143